# De Novo Triacylglycerol Biosynthesis TG(i-24:0/i-24:0/i-18:0) (SMP0111845, PW112888)

Organism: Bos taurus
Category: Metabolic

## Description
A triglyceride (TG, triacylglycerol, TAG, or triacylglyceride) is an ester derived from glycerol and three fatty acids. Triglycerides are the main constituents of body fat in humans and other animals, as well as vegetable fat. They are also present in the blood to enable the bidirectional transference of adipose fat and blood glucose from the liver, and are a major component of human skin oils (Wikipedia). De novo biosynthesis of triglycerides is also known as the phosphatidic acid pathway, and it is mainly associated with the liver and adipose tissue. All membrane-localized enzymes are coloured dark green in the image. First, dihydroxyacetone phosphate (or glycerone phosphate) from glycolysis is used by the cytosolic enzyme glycerol-3-phosphate dehydrogenase [NAD(+)] to synthesize sn-glycerol 3-phosphate. Second, the mitochondrial outer membrane enzyme glycerol-3-phosphate acyltransferase esterifies an acyl-group to the sn-1 position of sn-glycerol 3-phosphate to form 1-acyl-sn-glycerol 3-phosphate (lysophosphatidic acid or LPA). The next three steps are localized to the endoplasmic reticulum membrane. The enzyme 1-acyl-sn-glycerol-3-phosphate acyltransferase converts LPA into phosphatidic acid (1,2-diacyl-sn-glycerol 3-phosphate) by esterifying an acyl-group to the sn-2 position of the glycerol backbone. Next, magnesium-dependent phosphatidate phosphatase catalyzes the conversion of phosphatidic acid into diacylglycerol. Last, the enzyme diacylglycerol O-acyltransferase synthesizes triacylglycerol from diacylglycerol and a fatty acyl-CoA.

## Proteins
Glycerol-3-phosphate dehydrogenase [NAD(+)], cytoplasmic (GPD1, Q5EA88); Dihydroxyacetone phosphate acyltransferase (GNPAT, A4IF87); Lipin 1 (LPIN1, E1BPE8); Diacylglycerol O-acyltransferase 1 (DGAT1, Q8MK44); 1-acyl-sn-glycerol-3-phosphate acyltransferase alpha (AGPAT1, Q95JH2)

## Metabolites
Coenzyme A; DG(i-24:0/i-24:0/0:0); Dihydroxyacetone phosphate; Glycerol 3-phosphate; Hydrogen Ion; Isooctadecanoyl-CoA; Isotetracosanoyl-CoA; LPA(i-24:0/0:0); NAD; NADH; PA(i-24:0/i-24:0); Phosphate; TG(i-24:0/i-24:0/i-18:0); Water

## Steps
1. NADH + Dihydroxyacetone phosphate + Hydrogen Ion => NAD + Glycerol 3-phosphate; catalyst: Glycerol-3-phosphate dehydrogenase [NAD(+)], cytoplasmic (GPD1)
2. Isotetracosanoyl-CoA + Glycerol 3-phosphate => Coenzyme A + LPA(i-24:0/0:0); catalyst: Dihydroxyacetone phosphate acyltransferase (GNPAT)
3. Transport: LPA(i-24:0/0:0) [Mitochondrial Outer Membrane] => LPA(i-24:0/0:0) [Endoplasmic Reticulum Membrane]
4. Isotetracosanoyl-CoA + LPA(i-24:0/0:0) => Coenzyme A + PA(i-24:0/i-24:0); catalyst: 1-acyl-sn-glycerol-3-phosphate acyltransferase alpha (AGPAT1)
5. Water + PA(i-24:0/i-24:0) => Phosphate + DG(i-24:0/i-24:0/0:0); catalyst: Lipin 1 (LPIN1)
6. Isooctadecanoyl-CoA + DG(i-24:0/i-24:0/0:0) => Coenzyme A + TG(i-24:0/i-24:0/i-18:0); catalyst: Diacylglycerol O-acyltransferase 1 (DGAT1)

## Linked pathways
Glycolysis via Dihydroxyacetone phosphate